Methionine and cysteine metabolism in Bacillus cereus HD73
Subsystem of AGORA2 Bacillus cereus HD73, a genome-scale metabolic model of Bacillus cereus HD73, version 2.01. It holds 38 reactions and 75 genes.

1. 2-Hydroxy-3-keto-5-methylthiopentenyl-1-phosphate isomerase (HKMPPI), EC 5.3.2.5
   2-Hydroxy-3-keto-5-methylthiopentenyl-1-phosphate → 2,3-diketo-5-methylthio-1-phosphopentane  (cytosol)
   Genes: IG1_RS04415 or WP_000014192.1

2. Acireductone Synthase (Homo Sapiens) (DKMPPD3)
   2,3-diketo-5-methylthio-1-phosphopentane + Water → 1,2-Dihydroxy-5-(Methylthio)Pent-1-En-3-One + proton + hydrogenphosphate  (cytosol)
   Genes: WP_000027467.1 or IG1_RS04410

3. Acireductone Dixoygenase 1 (Homo Sapiens) (DKMPPD2)
   1,2-Dihydroxy-5-(Methylthio)Pent-1-En-3-One + O2 → 2-keto-4-methylthiobutyrate + Formate + proton  (cytosol)
   Genes: IG1_RS04400

4. 2-keto-4-methylthiobutyrate transamination (UNK3), EC 2.6.1.5, 2.6.1.57
   2-keto-4-methylthiobutyrate + L-glutamate → 2-Oxoglutarate + L-methionine  (cytosol)
   Genes: IG1_RS04420

5. Methionine Adenosyltransferase (METAT), EC 2.5.1.6
   ATP + Water + L-methionine → S-Adenosyl-L-methionine + hydrogenphosphate + Diphosphate  (cytosol)
   Genes: IG1_RS00695

6. Methyltransferase (5MTHCYST), EC 2.1.1.-
   5 Methyltetrahydropteroyltri L glutamate + S-Adenosyl-L-homocysteine + proton ⇌ S-Adenosyl-L-methionine + Tetrahydropteroyltri L glutamate  (cytosol)
   Genes: IG1_RS04645

7. S-Adenosyl-L-methionine DNA cytosine-5--methyltransferase (AMETDNAMT)
   S-Adenosyl-L-methionine + DNA cytosine → S-Adenosyl-L-homocysteine + DNA 5-methylcytosine + proton  (cytosol)
   Genes: IG1_RS02670

8. Adenosylhomocysteinase (AHC), EC 3.3.1.1
   S-Adenosyl-L-homocysteine + Water ⇌ Adenosine + L-homocysteine  (cytosol)
   Genes: IG1_RS19820 or WP_000709540.1 or IG1_RS11625 or IG1_RS28060 or IG1_RS19825 or WP_000184437.1 or IG1_RS03260 or WP_000798712.1 or WP_000806320.1 or WP_000816762.1 or WP_000844915.1 or WP_001007254.1

9. O-Acetyl-L-homoserine acetate-lyase (AHSERL3), EC 2.5.1.49
   O-Acetyl-L-homoserine + Reduced thioredoxin + thiosulfate(2-) ⇌ Acetate + proton + L-homocysteine + Sulfite + Oxidized thioredoxin  (cytosol)
   Genes: IG1_RS03270 or IG1_RS21725

10. cysteine synthase (Thiosulfate) (CYSS3r), EC 2.5.1.47
   O-Acetyl-L-serine + Reduced thioredoxin + thiosulfate(2-) ⇌ Acetate + L-cysteine + proton + Sulfite + Oxidized thioredoxin  (cytosol)
   Genes: WP_001103880.1 or IG1_RS21020 or IG1_RS10730

11. Cysteine Desulfhydrase (CYSDS), EC 4.4.1.1
   L-cysteine + Water → Hydrogen sulfide + Ammonium + Pyruvate  (cytosol)
   Genes: IG1_RS02685 or (WP_001201907.1 or IG1_RS03265 or IG1_RS26455 or WP_000122307.1 or WP_001175814.1)

12. O-acetylhomoserine (thiol)-lyase (AHSERL2), EC 2.5.1.49
   O-Acetyl-L-homoserine + Hydrogen sulfide → Acetate + proton + L-homocysteine  (cytosol)
   Genes: 1053200.3.4342.peg

13. Cystathionine Beta-Synthase (CYSTS), EC 4.2.1.22
   L-homocysteine + L-serine → L-cystathionine + Water  (cytosol)
   Genes: 1053200.3.2145_5.peg or 1053200.3.4211_5.peg or 1053200.3.511_8.peg

14. Cystathionine G-Lyase (CYSTGL), EC 4.4.1.1
   L-cystathionine + Water → 2-Oxobutanoate + L-cysteine + Ammonium  (cytosol)
   Genes: IG1_RS02685

15. O-Acetyl-L-homoserine succinate-lyase (adding cysteine) (METB1), EC 2.5.1.48
   O-Acetyl-L-homoserine + L-cysteine → Acetate + L-cystathionine + proton  (cytosol)
   Genes: 1053200.3.631.peg

16. cystathionine b-lyase (CYSTL), EC 4.4.1.8
   L-cystathionine + Water → L-homocysteine + Ammonium + Pyruvate  (cytosol)
   Genes: 1053200.3.630_18.peg

17. Methionine Synthase (METS), EC 2.1.1.13
   5-Methyltetrahydrofolate + L-homocysteine → proton + L-methionine + 5,6,7,8-Tetrahydrofolate  (cytosol)
   Genes: 1053200.3.633.peg

18. methionine g lyase (METGL), EC 4.4.1.11
   Water + L-methionine → 2-Oxobutanoate + Methanethiol + Ammonium  (cytosol)
   Genes: WP_001046617.1

19. L-methionine methanethiol-lyase (METML)
   L-methionine ⇌ 2-Aminobut-2-enoate + Methanethiol  (cytosol)
   Genes: WP_001046617.1

20. L-methionine-S-oxide reductase, reversible (METSOXR1r), EC 1.8.4.13, 1.8.4.14
   L-Methionine Sulfoxide + Reduced thioredoxin ⇌ Water + L-methionine + Oxidized thioredoxin  (cytosol)
   Genes: IG1_RS21575 or IG1_RS10680

21. 5 methyltetrahydropteroyltriglutamate homocysteine S methyltransferase (MTHPTGHM), EC 2.1.1.14
   5 Methyltetrahydropteroyltri L glutamate + L-homocysteine → L-methionine + Tetrahydropteroyltri L glutamate  (cytosol)
   Genes: 1053200.3.901_18.peg

22. 3-sulfolactate bisulfite-lyase (SLBSL)
   3-Sulfolactate ⇌ proton + Pyruvate + Sulfite  (cytosol)
   Genes: WP_044129442.1 or IG1_RS22695 or IG1_RS18775 or WP_000610162.1 or IG1_RS16020

23. 3-Mercaptopyruvate:Cyanide Sulfurtransferase (HMR_6515), EC 2.8.1.2
   3-mercaptopyruvate + Sulfite → Pyruvate + thiosulfate(2-)  (cytosol)
   Genes: WP_000815856.1 or IG1_RS04010

24. O-succinylhomoserine lyase reversible (SHSL1r), EC 4.2.99.9
   L-cysteine + O-Succinyl-L-homoserine ⇌ L-cystathionine + proton + Succinate  (cytosol)
   Genes: WP_000103889.1 or IG1_RS03270

25. cysteine synthase (CYSS), EC 2.5.1.47
   O-Acetyl-L-serine + Hydrogen sulfide → Acetate + L-cysteine + proton  (cytosol)
   Genes: 1053200.3.2145_5.peg or 1053200.3.4211_5.peg or 1053200.3.511_8.peg

26. O-succinylhomoserine lyase (H2S), irreversible (SHSL2), EC 4.2.99.9
   Hydrogen sulfide + O-Succinyl-L-homoserine → proton + L-homocysteine + Succinate  (cytosol)
   Genes: IG1_RS21725

27. S-adenosylhomocysteine nucleosidase reversible (AHCYSNS_r), EC 3.2.2.9
   S-Adenosyl-L-homocysteine + Water ⇌ Adenine + S-Ribosyl-L-homocysteine  (cytosol)
   Genes: (WP_002101023.1 or IG1_RS20245 or IG1_RS02675 or WP_000859285.1 or IG1_RS08730) and (IG1_RS08730 or IG1_RS02675 or IG1_RS20245)

28. S-ribosylhomocysteine cleavage enzyme (RHCCE), EC 4.4.1.21
   S-Ribosyl-L-homocysteine → 4,5-dihydroxy-2,3-pentanedione + L-homocysteine  (cytosol)
   Genes: IG1_RS00540 or WP_001141371.1

29. S-adenosyl-L-methionine:(S)-corytuberine N-methyltransferase (AMETNMT)
   S-Adenosyl-L-methionine + (S)-Corytuberine ⇌ S-Adenosyl-L-homocysteine + Magnoflorine  (cytosol)
   Genes: IG1_RS13575 or WP_000444386.1

30. S-adenosyl-L-methionine:S-adenosyl-L-methionine 3-amino-3-carboxypropyltransferase (AMTH3A3CPT)
   3 S-Adenosyl-L-methionine ⇌ 3 5-Methylthioadenosine + 4 proton + Nicotianamine  (cytosol)
   Genes: IG1_RS10730 or IG1_RS21020 or WP_001103880.1

31. homoserine O-trans-acetylase (HSERTA), EC 2.3.1.31
   Acetyl-CoA + L-homoserine ⇌ O-Acetyl-L-homoserine + Coenzyme A  (cytosol)
   Genes: 1053200.3.149.peg

32. homoserine O-succinyltransferase (HSST), EC 2.3.1.46
   L-homoserine + Succinyl-CoA → Coenzyme A + O-Succinyl-L-homoserine  (cytosol)
   Genes: 1053200.3.4343.peg

33. O-succinylhomoserine lyase (elimination) (SHSL4)
   Water + O-Succinyl-L-homoserine → 2-Oxobutanoate + proton + Ammonium + Succinate  (cytosol)
   Genes: WP_000103889.1 or IG1_RS03270

34. 3-Mercaptolactate:NAD+ Oxidoreductase (MCLOR), EC 1.1.1.27
   3-Mercaptolactate + Nicotinamide adenine dinucleotide ⇌ proton + 3-mercaptopyruvate + Nicotinamide adenine dinucleotide - reduced  (cytosol)
   Genes: WP_000820650.1 or WP_000715321.1 or WP_000715351.1 or IG1_RS00130 or IG1_RS25640 or IG1_RS10365

35. 3-Mercaptopyruvate Sulfurtransferase (MCPST), EC 2.8.1.2
   hydrogen cyanide + 3-mercaptopyruvate → proton + Pyruvate + thiocyanate  (cytosol)
   Genes: IG1_RS04010 or WP_000815856.1

36. RE3009C
   Phosphoadenosine phosphosulfate + Reduced thioredoxin → 2 proton + adenosine 3,5-bismonophosphate(4-) + Sulfite + Oxidized thioredoxin  (cytosol)
   Genes: IG1_RS12495 and IG1_RS12495

37. Serine acetyltransferase (EC 2.3.1.30) (SERATi)
   Acetyl-CoA + L-serine → O-Acetyl-L-serine + Coenzyme A  (cytosol)
   Genes: 1053200.3.5495_1.peg or 1053200.3.923_3.peg

38. L-Serine Ammonia-Lyase Ec:4.3.1.17 (r0060)
   L-serine → Ammonium + Pyruvate  (cytosol)
   Genes: (IG1_RS08455 or IG1_RS03895) and (IG1_RS03900 or IG1_RS08460)